Sulfur cycle - Nitrosospira lacus
KEGG pathway nlc01320
Organism: Nitrosospira lacus (Prokaryotes > Bacteria > Betaproteobacteria > Nitrosospira)
Projected from a reference pathway through KEGG orthologs, so not all of it need apply to this organism.
Class: Pathway map

Sulfur is one of the six most common chemical elements CHNOPS that constitute living organisms. This map shows a biogeochemical cycle of sulfur compounds and how different microorganisms are responsible for chemical transformations under different environments including atmospheric, hydrospheric and lithospheric environments. Details of chemical reactions and responsible enzymes are shown in map00920 for Sulfur metabolism. Here chemical transformations are represented by KEGG modules, including sulfur reduction from elemental sulfur to hydrogen sulfide by sulfur-reducing bacteria and archaea, sulfide oxidation from hydrogen sulfide to elemental sulfur by sulfur-oxidizing phototrophs, sulfur oxidataion from thiosulfate to sulfate by sulfur-oxidizing chemotrophs, dissimilatory sulfate reduction by sulfate-reducing bacteria and archaea, and assimilatory sulfate reduction by both prokaryotes and eukaryotes excluding animals.

## Assimilatory sulfate reduction, sulfate => H2S (module M00176, partly present)
Step 1: Sulfate => Adenylyl sulfate. ATP + Sulfate <=> Diphosphate + Adenylyl sulfate (R00529, EC 2.7.7.4). Catalysed by sulfate adenylyltransferase subunit 1: EBAPG3_012235; sulfate adenylyltransferase subunit 2: EBAPG3_012240.
Step 2: Adenylyl sulfate => 3'-Phosphoadenylyl sulfate. Reaction R00509. No gene is listed for this step.
Step 3: 3'-Phosphoadenylyl sulfate => Sulfite. Thioredoxin + 3'-Phosphoadenylyl sulfate <=> Thioredoxin disulfide + Sulfite + Adenosine 3',5'-bisphosphate (R02021, EC 1.8.4.8). Catalysed by phosphoadenosine phosphosulfate reductase: EBAPG3_012245.
Step 4: Sulfite => Hydrogen sulfide. Hydrogen sulfide + 6 Oxidized ferredoxin + 3 H2O <=> Sulfite + 6 Reduced ferredoxin + 6 H+ (R00859, EC 1.8.7.1). Catalysed by sulfite reductase (ferredoxin): EBAPG3_012250.

## Further reactions
Hydrogen sulfide => L-Cysteine. O-Acetyl-L-serine + Hydrogen sulfide <=> L-Cysteine + Acetate (R00897, EC 2.5.1.47). Catalysed by cysteine synthase: cysK (EBAPG3_013365).

## Modules complete in this genome
Cysteine biosynthesis, serine => cysteine (M00021)
